Valine, leucine, and isoleucine metabolism in an organism or community that the file does not name
Subsystem of CHCC6086 (Chrats-Melkonian/mi_cheese), a genome-scale metabolic model of an organism or community that the file does not name. It holds 13 reactions and 10 genes.
The model file names no subsystems; reactions are grouped by the subsystem or pathway that their identifiers have in BiGG, VMH, KEGG or MetaCyc, so a group may be only a fragment of its pathway.

reaction | equation | compartment | EC | gene rule | PMID
Acetolactate synthase | H+ + 2 Pyruvate → (S)-2-Acetolactate + CO2 | cytosol | 2.2.1.6 | CHCC6086_ID_11_134 or CHCC6086_ID_11_165 or (CHCC6086_ID_11_165 and CHCC6086_ID_11_166) | -
Ketol-acid reductoisomerase (2,3-dihydroxy-3-methylbutanoate) | (R)-2,3-Dihydroxy-3-methylbutanoate + NADP+ ⇌ (S)-2-Acetolactate + H+ + NADPH | cytosol | 1.1.1.86 | CHCC6086_ID_11_167 | -
Isoleucine transaminase | 2-Oxoglutarate + L-Isoleucine ⇌ (S)-3-Methyl-2-oxopentanoate + L-Glutamate | cytosol | 2.6.1.42 | CHCC6086_ID_11_284 | -
Leucine transaminase | 2-Oxoglutarate + L-Leucine ⇌ 4-Methyl-2-oxopentanoate + L-Glutamate | cytosol | 2.6.1.67 | CHCC6086_ID_11_284 | -
Valine transaminase | 2-Oxoglutarate + L-Valine ⇌ 3-Methyl-2-oxobutanoate + L-Glutamate | cytosol | 2.6.1.6 | CHCC6086_ID_11_284 | -
2-isopropylmalate synthase | 3-Methyl-2-oxobutanoate + Acetyl-CoA + H2O → 3-Carboxy-3-hydroxy-4-methylpentanoate + CoA + H+ | cytosol | 2.3.3.13 | CHCC6086_ID_11_159 | -
2-isopropylmalate hydratase | 2-Isopropylmaleate + H2O ⇌ 3-Carboxy-3-hydroxy-4-methylpentanoate | cytosol | 4.2.1.33 | CHCC6086_ID_11_161 and CHCC6086_ID_11_162 | -
3-isopropylmalate dehydrogenase | 3-Carboxy-2-hydroxy-4-methylpentanoate + NAD+ → 3-Carboxy-4-methyl-2-oxopentanoate + H+ + NADH | cytosol | 1.1.1.85 | CHCC6086_ID_11_160 | -
2-Oxo-4-methyl-3-carboxypentanoate decarboxylation | 3-Carboxy-4-methyl-2-oxopentanoate + H+ → 4-Methyl-2-oxopentanoate + CO2 | cytosol | 1.1.1.85 | CHCC6086_ID_11_160 (can also be spontaneous) | -
3-isopropylmalate dehydratase | 3-Carboxy-2-hydroxy-4-methylpentanoate ⇌ 2-Isopropylmaleate + H2O | cytosol | 4.2.1.33 | CHCC6086_ID_11_161 and CHCC6086_ID_11_162 | -
L-threonine deaminase | L-Threonine → 2-Oxobutanoate + Ammonium | cytosol | 4.3.1.19 | CHCC6086_ID_11_168 | -
2-aceto-2-hydroxybutanoate synthase | 2-Oxobutanoate + H+ + Pyruvate → (S)-2-Aceto-2-hydroxybutanoate + CO2 | cytosol | 2.2.1.6 | CHCC6086_ID_11_134 or CHCC6086_ID_11_165 or (CHCC6086_ID_11_165 and CHCC6086_ID_11_166) | -
Ketol-acid reductoisomerase (2-Acetolactate) | (S)-2-Aceto-2-hydroxybutanoate + H+ + NADPH ⇌ (R)-2,3-Dihydroxy-3-methylpentanoate + NADP+ | cytosol | 1.1.1.86 | CHCC6086_ID_11_167 | -